One subsystem of Path2Models BMID000000141415, a genome-scale metabolic model of Vibrio harveyi (strain ATCC BAA-1116 / BB120): 2 reactions and 2 genes.
The model assigns no subsystems; reactions are grouped by the KEGG pathway of their KEGG reaction, so a group may be only a fragment of its pathway. Arrows are two-way because the pipeline did not curate directions.

1. Glycocholate amidohydrolase, EC 3.5.1.24
   glycocholate + H2O <-> glycine + cholate  (intracellular)
   Genes: VIBHAR_02193 or VIBHAR_05258

2. Taurocholate amidohydrolase, EC 3.5.1.24
   H2O + Taurocholate <-> taurine + cholate  (intracellular)
   Genes: VIBHAR_02193 or VIBHAR_05258

Subsystem: Primary bile acid biosynthesis